412418.11 (emmamglass/Bacterial_Pathogens_GENRE_Database): Terpenoid backbone biosynthesis
Organism: Borrelia recurrentis A1
9 reactions and 9 genes.
The model file names no subsystems; reactions are grouped by the subsystem or pathway that their identifiers have in BiGG, VMH, KEGG or MetaCyc, so a group may be only a fragment of its pathway.
Identifiers like bre:BRE_693 are KEGG genes, often of other species, which seem to stand in for this genome's matching genes.

1. Atp:(R)-5-Phosphomevalonate Phosphotransferase, EC 2.7.4.2
   5-phosphomevalonate + ATP + H+ <-> 5-diphosphomevalonate + ADP  (cytosol)
   Genes: bre:BRE_693

2. Atp:(R)-5-Diphosphomevalonate Carboxy-Lyase (Adding Atp; Isopentenyl-Diphosphate-Forming), EC 4.1.1.33
   5-diphosphomevalonate + ATP -> Isopentenyldiphosphate + ADP + Phosphate + CO2  (cytosol)
   Genes: bre:BRE_692

3. Di-Trans,Poly-Cis-Decaprenyl-Diphosphate:Isopentenyl-Diphosphate, EC 2.5.1.31
   7 Isopentenyldiphosphate + trans,trans,cis-Geranylgeranyl diphosphate -> 7 PPi + 7 H+ + Bactoprenyl diphosphate  (cytosol)
   Genes: bre:BRE_122

4. (2E,6E)-Farnesyl-Diphosphate:Isopentenyl-Diphosphate Farnesyltranstransferase (Adding 5 Isopentenyl Units), EC 2.5.1.90
   Farnesyldiphosphate + 5 Isopentenyldiphosphate -> Farnesylfarnesylgeraniol + 5 PPi + 5 H+  (cytosol)
   Genes: bcw:Q7M_325 or nef:GP480_00920

5. Isopentenylpyrophosphate Isomerase, EC 5.3.3.2
   Isopentenyldiphosphate <-> DMAPP  (cytosol)
   Genes: bre:BRE_690

6. Hydroxymethylglutaryl-Coa Reductase, EC 1.1.1.88
   Mevalonic acid + 2 NAD + CoA <-> HMG-CoA + 2 NADH + 2 H+  (cytosol)
   Genes: bre:BRE_691

7. (E)-4-hydroxy-3-methylbut-2-en-1-yl-diphosphate:oxidized ferredoxin, EC 1.17.7.1
   2-C-methyl-D-erythritol2-4-cyclodiphosphate + 2 Reducedferredoxin + 2 H+ <-> 1-Hydroxy-2-methyl-2-butenyl 4-diphosphate + 2 Oxidizedferredoxin + H2O  (cytosol)
   Genes: azz:DEW08_08080

8. (E)-4-hydroxy-3-methylbut-2-en-1-yl diphosphate reductase, EC 1.17.1.2
   NADH + H+ + 1-Hydroxy-2-methyl-2-butenyl 4-diphosphate -> DMAPP + H2O + NAD  (cytosol)
   Genes: mthz:MOTHA_c14000

9. (E)-4-hydroxy-3-methylbut-2-en-1-yl diphosphate reductase, EC 1.17.1.2
   NADPH + H+ + 1-Hydroxy-2-methyl-2-butenyl 4-diphosphate -> H2O + NADP + Isopentenyldiphosphate  (cytosol)
   Genes: mthz:MOTHA_c14000

Genes: bre:BRE_693, bre:BRE_122, bre:BRE_691, azz:DEW08_08080, bcw:Q7M_325, nef:GP480_00920, mthz:MOTHA_c14000, bre:BRE_690, bre:BRE_692